Sphingolipid metabolism - Acetobacter pasteurianus IFO 3283-32
KEGG pathway apz00600
Organism: Acetobacter pasteurianus IFO 3283-32 (Prokaryotes > Bacteria > Alphaproteobacteria > Acetobacter)
Genes are placed on KEGG's reference pathway by orthology. The organism may not use every step.
Class: Metabolism > Lipid metabolism

Reactions
  N-Acylsphingosine => Glucosylceramide. UDP-glucose + N-Acylsphingosine <=> UDP + Glucosylceramide (R01497, EC 2.4.1.80). Catalysed by ceramide glucosyltransferase: APA32_03950.
  Gangliotriaosylceramide-II3 sulfate => Lactosylceramide sulfate. Gangliotriaosylceramide-II3 sulfate + H2O <=> Lactosylceramide sulfate + N-Acetyl-D-galactosamine (R12963, EC 3.2.1.52). Catalysed by hexosaminidase: APA32_04270.
  Globoside => alpha-D-Galactosyl-(1->4)-beta-D-galactosyl-(1->4)-beta-D-glucosyl-(1<->1)-ceramide. alpha-D-Galactosyl-(1->4)-beta-D-galactosyl-(1->4)-beta-D-glucosyl-(1<->1)-ceramide + N-Acetyl-D-galactosamine <=> Globoside + H2O (R04184, EC 3.2.1.52). Catalysed by hexosaminidase: APA32_04270.
  N-Acetyl-D-galactosaminyl-(N-acetylneuraminyl)-D-galactosyl-D-glucosylceramide => GM3. N-Acetyl-D-galactosaminyl-(N-acetylneuraminyl)-D-galactosyl-D-glucosylceramide + H2O <=> GM3 + N-Acetyl-D-galactosamine (R04586, EC 3.2.1.52). Catalysed by hexosaminidase: APA32_04270.
  GA2 => Lactosylceramide. GA2 + H2O <=> Lactosylceramide + N-Acetyl-D-galactosamine (R03492, EC 3.2.1.52). Catalysed by hexosaminidase: APA32_04270.
